One subsystem of Gut microbiome atlas model msp_0242, a genome-scale metabolic model of Anaerotignum lactatifermentans (metagenomic species pangenome msp_0242): 3 reactions.
The model file names no subsystems; reactions are grouped by the subsystem or pathway that their identifiers have in BiGG, VMH, KEGG or MetaCyc, so a group may be only a fragment of its pathway.

reaction | equation | compartment | EC | gene rule | PMID
L-Glutamate racemase | L-Glutamate <=> D-Glutamate | cytosol | 5.1.1.3 | - | -
UDP-N-acetylmuramoyl-L-alanine:D-glutamate ligase(ADP-forming) | ATP + D-Glutamate + UDP-N-acetylmuramoyl-L-alanine => ADP + Phosphate + H+ + UDP-N-acetylmuramoyl-L-alanyl-D-glutamate | cytosol | 6.3.2.9 | - | -
UDP-N-acetylmuramate:L-alanine ligase (ADP-forming) | ATP + L-Alanine + UDP-MurNAc => ADP + Phosphate + H+ + UDP-N-acetylmuramoyl-L-alanine | cytosol | 6.3.2.8 | - | -

Subsystem: D-Glutamine and D-glutamate metabolism